A KEGG organism pathway
Organism: Acinetobacter sp. DUT-2 (Prokaryotes > Bacteria > other Gammaproteobacteria > Acinetobacter)
Derived from the reference map by orthology, which does not show that the pathway is active here.
Only part of this genome's gene assignments is listed here.

## Interactions and regulation (reference wiring, genes placed by orthology)
Key: -> activation, -| inhibition, => induced expression, =| repressed expression, --- binding, -+- dissociation, ..> indirect effect, -/- lost interaction, ... state change.
A0J50_03170 [acrA]/A0J50_03625 [acrA]/A0J50_04155 [acrA] --- A0J50_03165 [acrB]/A0J50_03620 [acrB]/A0J50_04160 [acrB]
the complex of A0J50_03170 [acrA]/A0J50_03625 [acrA]/A0J50_04155 [acrA] + A0J50_03165 [acrB]/A0J50_03620 [acrB]/A0J50_04160 [acrB] --- A0J50_16225 [tolC]
A0J50_07340 [lpxA] -> KDO2-lipid A

## Genes
A0J50_07340: acyl-ACP--UDP-N-acetylglucosamine O-acyltransferase [K00677; EC 2.3.1.129]
A0J50_03170: efflux transporter periplasmic adaptor subunit [K03585]
A0J50_03625: efflux transporter periplasmic adaptor subunit [K03585]
A0J50_04155: efflux transporter periplasmic adaptor subunit [K03585]
A0J50_17505: disulfide bond formation protein DsbA [K03673; EC 1.8.4.15]
A0J50_03530: lipid A phosphoethanolamine transferase [K03760; EC 2.7.8.43]
A0J50_17635: peptidylprolyl isomerase [K03767; EC 5.2.1.8]
A0J50_04575: serine protease [K04771; EC 3.4.21.107]
A0J50_16225: RND transporter [K12340]
A0J50_03165: nodulation protein NolG [K18138]
A0J50_03620: multidrug efflux RND transporter permease subunit [K18138]
A0J50_04160: multidrug efflux RND transporter permease subunit [K18138]

The pathway described above: Cationic antimicrobial peptide (CAMP) resistance - Acinetobacter sp. DUT-2
KEGG pathway acw01503
Class: Human Diseases > Drug resistance: antimicrobial

Cationic antimicrobial peptides (CAMPs) play an important role in host defense against microbial infection and are key components of the innate immune response. These are found among all classes of life ranging from prokaryotes to humans. In addition to the natural peptides, thousands of synthetic variants have been produced. CAMPs weaken the integrity of the bacterial inner and outer membranes and subsequently kill bacterial cells. On the other hand, bacteria have developed a number of mechanisms against CAMPs. These resistance mechanisms include decreased affinity to CAMPs by substitution of anionic cell surface constituents with cationic molecules; biosynthesis and crosslinking of cell envelope components; external trapping mechanisms that bind or neutralize the CAMPs by direct secretion of proteins, or the release of CAMPs binding molecules from the host cell surface; membrane efflux pumps; and production of peptidases.
